Pathway: Metabolic pathways - Sphingomonas sp. CL5.1 (part 3 of 8)
KEGG pathway spcl01100
Organism: Sphingomonas sp. CL5.1 (Prokaryotes > Bacteria > Alphaproteobacteria > Sphingomonas)
Projected from a reference pathway through KEGG orthologs, so not all of it need apply to this organism.

[Fatty acid biosynthesis, initiation (module M00082, complete in this genome)]
(2) Malonyl-CoA <=> Malonyl-[acyl-carrier protein]. Malonyl-CoA + Acyl-carrier protein <=> CoA + Malonyl-[acyl-carrier protein] (R01626, EC 2.3.1.39). Catalysed by [acyl-carrier-protein] S-malonyltransferase: fabD (F9288_11530).
(3) From the substrate of step 1: Acetyl-CoA <=> Acetyl-[acyl-carrier protein]. Reaction R01624. No gene is listed for this step.
(4) Acetyl-[acyl-carrier protein] + Malonyl-[acyl-carrier protein] <=> Acetoacetyl-[acp]. Reaction R04355 (fabF), as in step 1 of module M00083.
- Alternative to steps 3-4: Acetyl-CoA + Malonyl-[acyl-carrier protein] <=> Acetoacetyl-[acp]. Acetyl-CoA + Malonyl-[acyl-carrier protein] <=> Acetoacetyl-[acp] + CoA + CO2 (R10707, EC 2.3.1.180). Catalysed by 3-oxoacyl-[acyl-carrier-protein] synthase III: F9288_04725.

[dTDP-L-Rha biosynthesis, Glc-1P => dTDP-L-Rha (module M00793, complete in this genome)]
(1) D-Glucose 1-phosphate <=> dTDP-glucose. dTTP + D-Glucose 1-phosphate <=> Diphosphate + dTDP-glucose (R02328, EC 2.7.7.24). Catalysed by glucose-1-phosphate thymidylyltransferase: rfbA (F9288_10080).
(2) dTDP-glucose <=> dTDP-4-oxo-6-deoxy-D-glucose. dTDP-glucose <=> dTDP-4-oxo-6-deoxy-D-glucose + H2O (R06513, EC 4.2.1.46). Catalysed by dTDP-glucose 4,6-dehydratase: rfbB (F9288_10090).
(3) dTDP-4-oxo-6-deoxy-D-glucose <=> dTDP-4-dehydro-beta-L-rhamnose (R06514, EC 5.1.3.13). Catalysed by dTDP-4-dehydrorhamnose 3,5-epimerase: rfbC (F9288_10095).
(4) dTDP-4-dehydro-beta-L-rhamnose <=> dTDP-L-rhamnose. dTDP-L-rhamnose + NADP+ <=> dTDP-4-dehydro-beta-L-rhamnose + NADPH + H+ (R02777, EC 1.1.1.133). Catalysed by dTDP-4-dehydrorhamnose reductase: rfbD (F9288_10085).

[Lipoic acid biosynthesis, plants and bacteria, octanoyl-ACP => dihydrolipoyl-E2/H (module M00881, complete in this genome)]
(1) Octanoyl-[acp] <=> [Lipoyl-carrier protein E2]-N6-octanoyl-L-lysine. Octanoyl-[acp] + Lipoyl-carrier protein E2 <=> [Lipoyl-carrier protein E2]-N6-octanoyl-L-lysine + Acyl-carrier protein (R12427, EC 2.3.1.181). Catalysed by lipoyl(octanoyl) transferase: lipB (F9288_20905).
(2) [Lipoyl-carrier protein E2]-N6-octanoyl-L-lysine <=> Enzyme N6-(dihydrolipoyl)lysine. [Lipoyl-carrier protein E2]-N6-octanoyl-L-lysine + [Fe-S] cluster scaffold protein carrying a [4Fe-4S]2+ cluster + 2 S-Adenosyl-L-methionine + 2 Reduced [2Fe-2S] ferredoxin + 8 H+ <=> Enzyme N6-(dihydrolipoyl)lysine + [Fe-S] cluster scaffold protein + 2 Hydrogen sulfide + 4 Fe2+ + 2 L-Methionine + 2 5'-Deoxyadenosine + 2 Oxidized [2Fe-2S] ferredoxin (R12423, EC 2.8.1.8). Catalysed by lipoyl synthase: lipA (F9288_14875).
(3) From the substrate of step 1: Octanoyl-[acp] <=> [Glycine cleavage system H]-N6-octanoyl-L-lysine. Octanoyl-[acp] + Glycine cleavage system H <=> [Glycine cleavage system H]-N6-octanoyl-L-lysine + Acyl-carrier protein (R12428, EC 2.3.1.181). Catalysed by lipoyl(octanoyl) transferase: lipB.
(4) [Glycine cleavage system H]-N6-octanoyl-L-lysine <=> Dihydrolipoylprotein. [Glycine cleavage system H]-N6-octanoyl-L-lysine + [Fe-S] cluster scaffold protein carrying a [4Fe-4S]2+ cluster + 2 S-Adenosyl-L-methionine + 2 Reduced [2Fe-2S] ferredoxin + 8 H+ <=> Dihydrolipoylprotein + [Fe-S] cluster scaffold protein + 2 Hydrogen sulfide + 4 Fe2+ + 2 L-Methionine + 2 5'-Deoxyadenosine + 2 Oxidized [2Fe-2S] ferredoxin (R12424, EC 2.8.1.8). Catalysed by lipoyl synthase: lipA.

[Serine biosynthesis, glycerate-3P => serine (module M00020, complete in this genome)]
(1) 3-Phospho-D-glycerate <=> 3-Phosphonooxypyruvate. 3-Phospho-D-glycerate + NAD+ <=> 3-Phosphonooxypyruvate + NADH + H+ (R01513, EC 1.1.1.95). Catalysed by D-3-phosphoglycerate dehydrogenase / 2-oxoglutarate reductase: F9288_20665.
(2) 3-Phosphonooxypyruvate <=> O-Phospho-L-serine. O-Phospho-L-serine + 2-Oxoglutarate <=> 3-Phosphonooxypyruvate + L-Glutamate (R04173, EC 2.6.1.52). Catalysed by phosphoserine aminotransferase: F9288_20670.
(3) O-Phospho-L-serine <=> L-Serine. O-Phospho-L-serine + H2O <=> L-Serine + Orthophosphate (R00582, EC 3.1.3.3). Catalysed by phosphoserine phosphatase: serB (F9288_11065).

[Proline biosynthesis, glutamate => proline (module M00015, complete in this genome)]
(1) L-Glutamate <=> L-Glutamyl 5-phosphate. ATP + L-Glutamate <=> ADP + L-Glutamyl 5-phosphate (R00239, EC 2.7.2.11). Catalysed by glutamate 5-kinase: F9288_11570.
(2) L-Glutamyl 5-phosphate <=> L-Glutamate 5-semialdehyde. L-Glutamate 5-semialdehyde + Orthophosphate + NADP+ <=> L-Glutamyl 5-phosphate + NADPH + H+ (R03313, EC 1.2.1.41). Catalysed by glutamate-5-semialdehyde dehydrogenase: F9288_17730.
(3) L-Glutamate 5-semialdehyde <=> (S)-1-Pyrroline-5-carboxylate. L-Glutamate 5-semialdehyde <=> (S)-1-Pyrroline-5-carboxylate + H2O (R03314). Non-enzymatic.
(4) (S)-1-Pyrroline-5-carboxylate <=> L-Proline. L-Proline + NADP+ <=> (S)-1-Pyrroline-5-carboxylate + NADPH + H+ (R01251, EC 1.5.1.2). Catalysed by pyrroline-5-carboxylate reductase: F9288_10750.

[Propanoyl-CoA metabolism, propanoyl-CoA => succinyl-CoA (module M00741, complete in this genome)]
(1) Propanoyl-CoA <=> (S)-Methylmalonyl-CoA. ATP + Propanoyl-CoA + HCO3- <=> ADP + Orthophosphate + (S)-Methylmalonyl-CoA (R01859, EC 6.4.1.3). Catalysed by propionyl-CoA carboxylase alpha subunit: F9288_17990; propionyl-CoA carboxylase beta subunit: F9288_18025.
(2) (S)-Methylmalonyl-CoA <=> (R)-Methylmalonyl-CoA. (R)-Methylmalonyl-CoA <=> (S)-Methylmalonyl-CoA (R02765, EC 5.1.99.1). Catalysed by methylmalonyl-CoA/ethylmalonyl-CoA epimerase: mce (F9288_18015).
(3) (R)-Methylmalonyl-CoA <=> Succinyl-CoA (R00833, EC 5.4.99.2). Catalysed by methylmalonyl-CoA mutase: scpA (F9288_18005).

[UDP-Glc biosynthesis, Glc => UDP-Glc (module M00549, complete in this genome)]
(1) alpha-D-Glucose <=> alpha-D-Glucose 6-phosphate. ATP + alpha-D-Glucose <=> ADP + alpha-D-Glucose 6-phosphate (R01786, EC 2.7.1.2). Catalysed by glucokinase: glk (F9288_11590).
(2) alpha-D-Glucose 6-phosphate <=> D-Glucose 1-phosphate. D-Glucose 1-phosphate <=> alpha-D-Glucose 6-phosphate (R00959, EC 5.4.2.2). Catalysed by phosphoglucomutase: F9288_20310.
(3) D-Glucose 1-phosphate <=> UDP-glucose. UTP + D-Glucose 1-phosphate <=> Diphosphate + UDP-glucose (R00289, EC 2.7.7.9). Catalysed by UTP--glucose-1-phosphate uridylyltransferase: galU (F9288_10150).

[Pyruvate oxidation, pyruvate => acetyl-CoA (module M00307, complete in this genome)]
(1) Pyruvate + Thiamin diphosphate => 2-(alpha-Hydroxyethyl)thiamine diphosphate. Pyruvate + Thiamin diphosphate <=> 2-(alpha-Hydroxyethyl)thiamine diphosphate + CO2 (R00014, EC 1.2.4.1, 2.2.1.6). Catalysed by pyruvate dehydrogenase E1 component subunit alpha: pdhA (F9288_14360); pyruvate dehydrogenase E1 component subunit beta: F9288_14365; pyruvate dehydrogenase E1 component: F9288_06505; acetolactate synthase I/II/III large subunit: F9288_07470, F9288_07835, F9288_08035, F9288_11055, F9288_13500, F9288_18500, F9288_20155; acetolactate synthase I/III small subunit: ilvN.
(2) 2-(alpha-Hydroxyethyl)thiamine diphosphate + Enzyme N6-(lipoyl)lysine <=> [Dihydrolipoyllysine-residue acetyltransferase] S-acetyldihydrolipoyllysine + Thiamin diphosphate (R03270, EC 1.2.4.1). Catalysed by pyruvate dehydrogenase E1 component subunit alpha: pdhA; pyruvate dehydrogenase E1 component subunit beta: F9288_14365; pyruvate dehydrogenase E1 component: F9288_06505.
(3) [Dihydrolipoyllysine-residue acetyltransferase] S-acetyldihydrolipoyllysine => Acetyl-CoA + Enzyme N6-(dihydrolipoyl)lysine. Acetyl-CoA + Enzyme N6-(dihydrolipoyl)lysine <=> CoA + [Dihydrolipoyllysine-residue acetyltransferase] S-acetyldihydrolipoyllysine (R02569, EC 2.3.1.12). Catalysed by pyruvate dehydrogenase E2 component (dihydrolipoyllysine-residue acetyltransferase): F9288_02520, F9288_09675.
- Alternative to steps 1-3: Pyruvate <=> Acetyl-CoA. Pyruvate + CoA + NAD+ <=> Acetyl-CoA + CO2 + NADH + H+ (R00209, EC 1.2.1.104). Catalysed by pyruvate dehydrogenase E1 component subunit alpha: pdhA; pyruvate dehydrogenase E1 component subunit beta: F9288_14365; pyruvate dehydrogenase E1 component: F9288_06505; dihydrolipoyl dehydrogenase: lpdA; pyruvate dehydrogenase E2 component (dihydrolipoyllysine-residue acetyltransferase): F9288_02520, F9288_09675. Alternatively: 2 Reduced ferredoxin + Acetyl-CoA + CO2 + 2 H+ <=> 2 Oxidized ferredoxin + Pyruvate + CoA (R01196, EC 1.2.7.11). Catalysed by 2-oxoglutarate/2-oxoacid ferredoxin oxidoreductase subunit alpha: F9288_08310; 2-oxoglutarate/2-oxoacid ferredoxin oxidoreductase subunit beta: F9288_08315.
(4) Enzyme N6-(dihydrolipoyl)lysine <=> Enzyme N6-(lipoyl)lysine. Reaction R07618 (lpdA), as in step 6 of module M00009.

[Phosphatidylethanolamine (PE) biosynthesis, PA => PS => PE (module M00093, complete in this genome)]
(1) Phosphatidate <=> CDP-diacylglycerol. CTP + Phosphatidate <=> Diphosphate + CDP-diacylglycerol (R01799, EC 2.7.7.41). Catalysed by phosphatidate cytidylyltransferase: F9288_16545.
(2) CDP-diacylglycerol <=> Phosphatidylserine. CDP-diacylglycerol + L-Serine <=> CMP + Phosphatidylserine (R01800, EC 2.7.8.8). Catalysed by CDP-diacylglycerol---serine O-phosphatidyltransferase: F9288_16580.
(3) Phosphatidylserine <=> Phosphatidylethanolamine. Phosphatidylserine <=> Phosphatidylethanolamine + CO2 (R02055, EC 4.1.1.65). Catalysed by phosphatidylserine decarboxylase: F9288_16585.

[Arginine biosynthesis, ornithine => arginine (module M00844, complete in this genome)]
(1) Carbamoyl phosphate + L-Ornithine <=> L-Citrulline. Carbamoyl phosphate + L-Ornithine <=> Orthophosphate + L-Citrulline (R01398, EC 2.1.3.3). Catalysed by ornithine carbamoyltransferase: argF (F9288_20940).
(2) L-Citrulline + L-Aspartate <=> N-(L-Arginino)succinate. ATP + L-Citrulline + L-Aspartate <=> AMP + Diphosphate + N-(L-Arginino)succinate (R01954, EC 6.3.4.5). Catalysed by argininosuccinate synthase: F9288_01325.
(3) N-(L-Arginino)succinate <=> L-Arginine + Fumarate. N-(L-Arginino)succinate <=> Fumarate + L-Arginine (R01086, EC 4.3.2.1). Catalysed by argininosuccinate lyase: argH (F9288_05530).

[GDP-Man biosynthesis, Fru-6P => GDP-Man (module M01000, complete in this genome)]
(1) D-Fructose 6-phosphate <=> D-Mannose 6-phosphate. D-Mannose 6-phosphate <=> D-Fructose 6-phosphate (R00772, EC 5.3.1.8). Catalysed by mannose-6-phosphate isomerase: F9288_02000.
(2) D-Mannose 6-phosphate <=> D-Mannose 1-phosphate (R01818, EC 5.4.2.8). Catalysed by phosphomannomutase: F9288_18165.
(3) D-Mannose 1-phosphate <=> GDP-mannose. GTP + D-Mannose 1-phosphate <=> Diphosphate + GDP-mannose (R00885, EC 2.7.7.13). Catalysed by mannose-1-phosphate guanylyltransferase: F9288_16335.

[Cysteine biosynthesis, serine => cysteine (module M00021, complete in this genome)]
(1) L-Serine <=> O-Acetyl-L-serine. L-Serine + Acetyl-CoA <=> O-Acetyl-L-serine + CoA (R00586, EC 2.3.1.30). Catalysed by serine O-acetyltransferase: F9288_07120, F9288_11375.
(2) O-Acetyl-L-serine + Hydrogen sulfide <=> L-Cysteine. O-Acetyl-L-serine + Hydrogen sulfide <=> L-Cysteine + Acetate (R00897, EC 2.5.1.47). Catalysed by cysteine synthase: cysK (F9288_14350), F9288_21080.

[Glutathione biosynthesis, glutamate => glutathione (module M00118, complete in this genome)]
(1) L-Glutamate <=> gamma-L-Glutamyl-L-cysteine. ATP + L-Glutamate + L-Cysteine <=> ADP + Orthophosphate + gamma-L-Glutamyl-L-cysteine (R00894, EC 6.3.2.2). Catalysed by glutamate---cysteine ligase: F9288_19740.
(2) gamma-L-Glutamyl-L-cysteine <=> Glutathione. ATP + gamma-L-Glutamyl-L-cysteine + Glycine <=> ADP + Orthophosphate + Glutathione (R00497, EC 6.3.2.3). Catalysed by glutathione synthase: gshB (F9288_05035).

[CAM (Crassulacean acid metabolism), light (module M00169, complete in this genome)]
(1) (S)-Malate <=> Pyruvate + CO2. (S)-Malate + NADP+ <=> Pyruvate + CO2 + NADPH + H+ (R00216, EC 1.1.1.40). Catalysed by malate dehydrogenase (oxaloacetate-decarboxylating)(NADP+): F9288_06955.
(2) Pyruvate <=> Phosphoenolpyruvate. ATP + Pyruvate + Orthophosphate <=> AMP + Phosphoenolpyruvate + Diphosphate (R00206, EC 2.7.9.1). Catalysed by pyruvate, orthophosphate dikinase: F9288_20705.

[Proline degradation, proline => glutamate (module M00970, complete in this genome)]
(1) L-Proline <=> (S)-1-Pyrroline-5-carboxylate. L-Proline + Quinone <=> (S)-1-Pyrroline-5-carboxylate + Hydroquinone (R01253, EC 1.5.5.2). Catalysed by RHH-type transcriptional regulator, proline utilization regulon repressor / proline dehydrogenase / delta 1-pyrroline-5-carboxylate dehydrogenase: putA (F9288_19150).
(2) (S)-1-Pyrroline-5-carboxylate <=> L-Glutamate 5-semialdehyde. L-Glutamate 5-semialdehyde <=> (S)-1-Pyrroline-5-carboxylate + H2O (R03314). Non-enzymatic.
(3) L-Glutamate 5-semialdehyde <=> L-Glutamate. L-Glutamate 5-semialdehyde + NADP+ + H2O <=> L-Glutamate + NADPH + H+ (R13148, EC 1.2.1.88). Catalysed by RHH-type transcriptional regulator, proline utilization regulon repressor / proline dehydrogenase / delta 1-pyrroline-5-carboxylate dehydrogenase: putA.

[UDP-GlcA/GalA biosynthesis, UDP-Glc => UDP-GlcA => UDP-GalA (module M00999, complete in this genome)]
(1) UDP-glucose <=> UDP-glucuronate. UDP-glucose + H2O + 2 NAD+ <=> UDP-glucuronate + 2 NADH + 2 H+ (R00286, EC 1.1.1.22). Catalysed by UDPglucose 6-dehydrogenase: F9288_03035.
(2) UDP-glucuronate <=> UDP-D-galacturonate (R01385, EC 5.1.3.6). Catalysed by UDP-glucuronate 4-epimerase: F9288_10155.

[UDP-ManNAcA biosynthesis, UDP-GlcNAc => UDP-ManNAcA (module M01014, complete in this genome)]
(1) UDP-N-acetyl-alpha-D-glucosamine <=> UDP-N-acetyl-D-mannosamine (R00420, EC 5.1.3.14). Catalysed by UDP-N-acetylglucosamine 2-epimerase (non-hydrolysing): wecB (F9288_10145).
(2) UDP-N-acetyl-D-mannosamine <=> UDP-N-acetyl-D-mannosaminouronate. UDP-N-acetyl-D-mannosamine + 2 NAD+ + H2O <=> UDP-N-acetyl-D-mannosaminouronate + 2 NADH + 2 H+ (R03317, EC 1.1.1.336). Catalysed by UDP-N-acetyl-D-mannosaminuronic acid dehydrogenase: wecC (F9288_10140).

[Reductive pentose phosphate cycle (Calvin cycle) (module M00165, partly present)]
(1) CO2 + D-Ribulose 1,5-bisphosphate <=> 3-Phospho-D-glycerate. Reaction R00024. No gene is listed for this step.
(2) 3-Phospho-D-glycerate <=> 3-Phospho-D-glyceroyl phosphate. Reaction R01512 (F9288_19090), as in step 4 of module M00003.
(3) 3-Phospho-D-glyceroyl phosphate <=> D-Glyceraldehyde 3-phosphate. Reaction R01061 (gap), as in step 5 of module M00003.
(4) D-Glyceraldehyde 3-phosphate <=> Glycerone phosphate. Reaction R01015 (F9288_10440), as in step 6 of module M00003.
(5) D-Glyceraldehyde 3-phosphate + Glycerone phosphate <=> D-Fructose 1,6-bisphosphate. Reaction R01068 (F9288_10565), as in step 7 of module M00003.
(6) D-Fructose 1,6-bisphosphate <=> D-Fructose 6-phosphate. Reaction R00762 (glpX), as in step 8 of module M00003.
(7) D-Fructose 6-phosphate + D-Glyceraldehyde 3-phosphate <=> D-Erythrose 4-phosphate + D-Xylulose 5-phosphate. Reaction R01067 (tkt), as in step 8 of module M00004.
(8) D-Erythrose 4-phosphate + Glycerone phosphate <=> Sedoheptulose 1,7-bisphosphate. Sedoheptulose 1,7-bisphosphate <=> Glycerone phosphate + D-Erythrose 4-phosphate (R01829, EC 4.1.2.13). Catalysed by fructose-bisphosphate aldolase, class I: F9288_10565.
(9) From the product of step 7: D-Erythrose 4-phosphate + D-Fructose 6-phosphate <=> Sedoheptulose 7-phosphate + D-Glyceraldehyde 3-phosphate. Reaction R08575 (tal), as in step 7 of module M00004.
(10) From the product of step 8: Sedoheptulose 1,7-bisphosphate <=> Sedoheptulose 7-phosphate. Sedoheptulose 1,7-bisphosphate + H2O <=> Sedoheptulose 7-phosphate + Orthophosphate (R01845, EC 3.1.3.11, 3.1.3.37). Catalysed by fructose-1,6-bisphosphatase II / sedoheptulose-1,7-bisphosphatase: glpX.
(11) Sedoheptulose 7-phosphate + D-Glyceraldehyde 3-phosphate <=> D-Ribose 5-phosphate + D-Xylulose 5-phosphate. Reaction R01641 (tkt), as in step 6 of module M00004.
(12) D-Ribose 5-phosphate <=> D-Ribulose 5-phosphate. Reaction R01056 (rpiA, rpiB), as in step 5 of module M00004.
(13) From the product of step 11: D-Xylulose 5-phosphate <=> D-Ribulose 5-phosphate. Reaction R01529 (F9288_05610), as in step 4 of module M00004.
(14) D-Ribulose 5-phosphate <=> D-Ribulose 1,5-bisphosphate. Reaction R01523. No gene is listed for this step.

[Tetrahydrofolate biosynthesis, GTP => THF (module M00126, partly present)]
(1) GTP <=> Formamidopyrimidine nucleoside triphosphate. GTP + H2O <=> Formamidopyrimidine nucleoside triphosphate (R00428, EC 3.5.4.16). Catalysed by GTP cyclohydrolase IA: folE (F9288_15285).
(2) Formamidopyrimidine nucleoside triphosphate <=> 2,5-Diaminopyrimidine nucleoside triphosphate. Formamidopyrimidine nucleoside triphosphate + H2O <=> 2,5-Diaminopyrimidine nucleoside triphosphate + Formate (R05046, EC 3.5.4.16). Catalysed by GTP cyclohydrolase IA: folE.
(3) 2,5-Diaminopyrimidine nucleoside triphosphate <=> 2,5-Diamino-6-(5'-triphosphoryl-3',4'-trihydroxy-2'-oxopentyl)-amino-4-oxopyrimidine (R05048, EC 3.5.4.16). Catalysed by GTP cyclohydrolase IA: folE.
(4) 2,5-Diamino-6-(5'-triphosphoryl-3',4'-trihydroxy-2'-oxopentyl)-amino-4-oxopyrimidine <=> 7,8-Dihydroneopterin 3'-triphosphate. 7,8-Dihydroneopterin 3'-triphosphate + H2O <=> 2,5-Diamino-6-(5'-triphosphoryl-3',4'-trihydroxy-2'-oxopentyl)-amino-4-oxopyrimidine (R04639, EC 3.5.4.16). Catalysed by GTP cyclohydrolase IA: folE.
(5) 7,8-Dihydroneopterin 3'-triphosphate <=> Dihydroneopterin phosphate. Reaction R04638. No gene is listed for this step.
(6) Dihydroneopterin phosphate <=> 7,8-Dihydroneopterin. Reaction R04621. No gene is listed for this step.
(7) 7,8-Dihydroneopterin <=> 6-(Hydroxymethyl)-7,8-dihydropterin. 7,8-Dihydroneopterin <=> Glycolaldehyde + 6-(Hydroxymethyl)-7,8-dihydropterin (R03504, EC 4.1.2.25). Catalysed by 7,8-dihydroneopterin aldolase/epimerase/oxygenase: F9288_15295, F9288_20040.
(8) 6-(Hydroxymethyl)-7,8-dihydropterin <=> 6-Hydroxymethyl-7,8-dihydropterin diphosphate. ATP + 6-(Hydroxymethyl)-7,8-dihydropterin <=> AMP + 6-Hydroxymethyl-7,8-dihydropterin diphosphate (R03503, EC 2.7.6.3). Catalysed by 2-amino-4-hydroxy-6-hydroxymethyldihydropteridine diphosphokinase: folK (F9288_20245).
(9) From the product of step 7: 6-(Hydroxymethyl)-7,8-dihydropterin <=> Dihydropteroate. 6-(Hydroxymethyl)-7,8-dihydropterin + 4-Aminobenzoate <=> Dihydropteroate + H2O (R03066, EC 2.5.1.15). Catalysed by dihydropteroate synthase: folP (F9288_04120).
(10) From the product of step 8: 6-Hydroxymethyl-7,8-dihydropterin diphosphate <=> Dihydropteroate. 6-Hydroxymethyl-7,8-dihydropterin diphosphate + 4-Aminobenzoate <=> Diphosphate + Dihydropteroate (R03067, EC 2.5.1.15). Catalysed by dihydropteroate synthase: folP.
(11) Dihydropteroate <=> Dihydrofolate. ATP + Dihydropteroate + L-Glutamate <=> ADP + Orthophosphate + Dihydrofolate (R02237, EC 6.3.2.12, 6.3.2.17). Catalysed by dihydrofolate synthase / folylpolyglutamate synthase: F9288_14925.
(12) Dihydrofolate <=> Tetrahydrofolate. Tetrahydrofolate + NAD+ <=> Dihydrofolate + NADH + H+ (R00936, EC 1.5.1.3). Catalysed by dihydrofolate reductase: F9288_19520. Alternatively: Tetrahydrofolate + NADP+ <=> Dihydrofolate + NADPH + H+ (R00939, EC 1.5.1.3). Catalysed by dihydrofolate reductase: F9288_19520.

[Heme biosynthesis, plants and bacteria, glutamate => heme (module M00121, partly present)]
(1) L-Glutamate <=> L-Glutamyl-tRNA(Glu). tRNA(Glu) + L-Glutamate + ATP <=> L-Glutamyl-tRNA(Glu) + Diphosphate + AMP (R05578, EC 6.1.1.17). Catalysed by glutamyl-tRNA synthetase: F9288_05440, F9288_14545.
(2) L-Glutamyl-tRNA(Glu) <=> (S)-4-Amino-5-oxopentanoate. Reaction R04109. No gene is listed for this step.
(3) (S)-4-Amino-5-oxopentanoate <=> 5-Aminolevulinate. 5-Aminolevulinate <=> (S)-4-Amino-5-oxopentanoate (R02272, EC 5.4.3.8). Catalysed by glutamate-1-semialdehyde 2,1-aminomutase: F9288_09680.
(4) 5-Aminolevulinate <=> Porphobilinogen. Reaction R00036 (hemB), as in step 2 of module M00868.
(5) Porphobilinogen <=> Hydroxymethylbilane. Reaction R00084 (hemC), as in step 3 of module M00868.
(6) Hydroxymethylbilane <=> Uroporphyrinogen III. Reaction R03165 (F9288_05575), as in step 4 of module M00868.
(7) Uroporphyrinogen III <=> Coproporphyrinogen III. Reaction R03197 (F9288_05210), as in step 5 of module M00868.
(8) Coproporphyrinogen III <=> Protoporphyrinogen IX. Reaction R03220 (hemF), as in step 6 of module M00868. Alternatively: Coproporphyrinogen III + 2 S-Adenosyl-L-methionine <=> Protoporphyrinogen IX + 2 CO2 + 2 L-Methionine + 2 5'-Deoxyadenosine (R06895, EC 1.3.98.3). Catalysed by oxygen-independent coproporphyrinogen III oxidase: F9288_06650.
(9) Protoporphyrinogen IX <=> Protoporphyrin. Reaction R03222 (F9288_13495), as in step 7 of module M00868. Alternatively: Protoporphyrinogen IX + 3 Acceptor <=> Protoporphyrin + 3 Reduced acceptor (R12605, EC 1.3.99.-). Catalysed by protoporphyrinogen IX oxidase: F9288_05205.
(10) Protoporphyrin <=> Heme. Reaction R00310 (F9288_02980), as in step 8 of module M00868.

[3-Hydroxypropionate bi-cycle (module M00376, partly present)]
(1) Acetyl-CoA <=> Malonyl-CoA. Reaction R00742 (accC, F9288_15465, F9288_14930, F9288_01955), as in step 1 of module M00082.
(2) Malonyl-CoA <=> 3-Oxopropanoate. Reaction R00740. No gene is listed for this step.
(3) 3-Oxopropanoate <=> 3-Hydroxypropanoate. 3-Hydroxypropanoate + NADP+ <=> 3-Oxopropanoate + NADPH + H+ (R09289, EC 1.1.1.-). Catalysed by 3-hydroxypropanoate dehydrogenase: F9288_08710.
(4) 3-Hydroxypropanoate <=> 3-Hydroxypropionyl-CoA. Reaction R09286. No gene is listed for this step.
(5) 3-Hydroxypropionyl-CoA <=> Propenoyl-CoA. 3-Hydroxypropionyl-CoA <=> Propenoyl-CoA + H2O (R03045, EC 4.2.1.17). Catalysed by enoyl-CoA hydratase: F9288_04915, F9288_11945, F9288_12075.
(6) Propenoyl-CoA <=> Propanoyl-CoA. Propanoyl-CoA + NADP+ <=> Propenoyl-CoA + NADPH + H+ (R00919, EC 1.3.1.-). Catalysed by acrylyl-CoA reductase (NADPH): F9288_12085.
(7) Propanoyl-CoA <=> (S)-Methylmalonyl-CoA. Reaction R01859 (F9288_17990, F9288_18025), as in step 1 of module M00741.
(8) (S)-Methylmalonyl-CoA <=> (R)-Methylmalonyl-CoA. Reaction R02765 (mce), as in step 2 of module M00741.
(9) (R)-Methylmalonyl-CoA <=> Succinyl-CoA. Reaction R00833 (scpA), as in step 3 of module M00741.
(10) Succinyl-CoA <=> Succinate. Reaction R00406. No gene is listed for this step.
(11) Succinate <=> Fumarate. Reaction R02164 (F9288_20215, F9288_19780, sdhC, sdhD), as in step 8 of module M00009.
(12) Fumarate <=> (S)-Malate. Reaction R01082 (F9288_08745, fumC), as in step 9 of module M00009.
(13) (S)-Malate <=> L-Malyl-CoA. Reaction R00406. No gene is listed for this step.
(14) L-Malyl-CoA <=> Acetyl-CoA + Glyoxylate. Reaction R00473. No gene is listed for this step.
(15) From the product of step 6: Propanoyl-CoA <=> L-erythro-3-Methylmalyl-CoA. Reaction R00934. No gene is listed for this step.
(16) L-erythro-3-Methylmalyl-CoA <=> 2-Methylfumaryl-CoA. Reaction R05076. No gene is listed for this step.
(17) 2-Methylfumaryl-CoA <=> 3-Methylfumaryl-CoA (R09283, EC 5.4.1.3). Catalysed by 2-methylfumaryl-CoA isomerase: F9288_06605.
(18) 3-Methylfumaryl-CoA <=> (3S)-Citramalyl-CoA. 3-Methylfumaryl-CoA + H2O <=> (3S)-Citramalyl-CoA (R09282, EC 4.2.1.153). Catalysed by 3-methylfumaryl-CoA hydratase: F9288_06060, F9288_06595, F9288_11850.
(19) (3S)-Citramalyl-CoA <=> Acetyl-CoA + Pyruvate. Reaction R00237. No gene is listed for this step.

[Catechol meta-cleavage, catechol => acetyl-CoA / 4-methylcatechol => propanoyl-CoA (module M00569, partly present)]
(1) Catechol <=> 2-Hydroxymuconate semialdehyde. Reaction R00816. No gene is listed for this step.
(2) 2-Hydroxymuconate semialdehyde <=> 2-Hydroxymuconate. 2-Hydroxymuconate semialdehyde + NAD+ + H2O <=> 2-Hydroxymuconate + NADH + H+ (R02762, EC 1.2.1.85). Catalysed by aminomuconate-semialdehyde/2-hydroxymuconate-6-semialdehyde dehydrogenase: F9288_18425.
(3) 2-Hydroxymuconate <=> gamma-Oxalocrotonate (R03966, EC 5.3.2.6). Catalysed by 4-oxalocrotonate tautomerase: F9288_20500.
(4) gamma-Oxalocrotonate <=> 2-Hydroxy-2,4-pentadienoate. gamma-Oxalocrotonate <=> 2-Hydroxy-2,4-pentadienoate + CO2 (R02602, EC 4.1.1.77). Catalysed by 2-oxo-3-hexenedioate decarboxylase: F9288_18405.
(5) 2-Hydroxy-2,4-pentadienoate <=> 4-Hydroxy-2-oxopentanoate. 2-Hydroxy-2,4-pentadienoate + H2O <=> 4-Hydroxy-2-oxopentanoate (R02601, EC 4.2.1.80). Catalysed by 2-keto-4-pentenoate hydratase: F9288_08005, F9288_17100, F9288_18420; 2-oxopent-4-enoate/cis-2-oxohex-4-enoate hydratase: F9288_18805.
(6) 4-Hydroxy-2-oxopentanoate <=> Pyruvate + Acetaldehyde. Acetaldehyde + Pyruvate <=> 4-Hydroxy-2-oxopentanoate (R00750, EC 4.1.3.39). Catalysed by 4-hydroxy 2-oxovalerate aldolase: dmpG (F9288_17110), dmpG (F9288_18410), dmpG (F9288_18795).
(7) Acetaldehyde <=> Acetyl-CoA. Acetaldehyde + CoA + NAD+ <=> Acetyl-CoA + NADH + H+ (R00228, EC 1.2.1.10). Catalysed by acetaldehyde dehydrogenase: F9288_17105, F9288_18415, F9288_18800.
(8) New starting compound: 4-Methylcatechol <=> 2-Hydroxy-5-methyl-cis,cis-muconic semialdehyde. Reaction R05295. No gene is listed for this step.
(9) 2-Hydroxy-5-methyl-cis,cis-muconic semialdehyde <=> 2-Hydroxy-5-methyl-cis,cis-muconate. 2-Hydroxy-5-methyl-cis,cis-muconic semialdehyde + NAD+ + H2O <=> 2-Hydroxy-5-methyl-cis,cis-muconate + NADH + H+ (R05353, EC 1.2.1.85). Catalysed by aminomuconate-semialdehyde/2-hydroxymuconate-6-semialdehyde dehydrogenase: F9288_18425.
(10) 2-Hydroxy-5-methyl-cis,cis-muconate <=> 2-Oxo-5-methyl-cis-muconate (R05389, EC 5.3.2.6). Catalysed by 4-oxalocrotonate tautomerase: F9288_20500.
(11) 2-Oxo-5-methyl-cis-muconate <=> 2-Hydroxy-cis-hex-2,4-dienoate. 2-Oxo-5-methyl-cis-muconate <=> 2-Hydroxy-cis-hex-2,4-dienoate + CO2 (R05374, EC 4.1.1.77). Catalysed by 2-oxo-3-hexenedioate decarboxylase: F9288_18405.
(12) 2-Hydroxy-cis-hex-2,4-dienoate <=> 4-Hydroxy-2-oxohexanoic acid. 2-Hydroxy-cis-hex-2,4-dienoate + H2O <=> 4-Hydroxy-2-oxohexanoic acid (R05864, EC 4.2.1.132). Catalysed by 2-oxopent-4-enoate/cis-2-oxohex-4-enoate hydratase: F9288_18805.
(13) 4-Hydroxy-2-oxohexanoic acid <=> Pyruvate + Propanal. Reaction R05298. No gene is listed for this step.
(14) Propanal <=> Propanoyl-CoA. Reaction R09097. No gene is listed for this step.

[Methionine biosynthesis, aspartate => homoserine => methionine (module M00017, partly present)]
(1) L-Aspartate <=> 4-Phospho-L-aspartate. Reaction R00480 (F9288_03880), as in step 1 of module M00016.
(2) 4-Phospho-L-aspartate <=> L-Aspartate 4-semialdehyde. Reaction R02291 (F9288_15705), as in step 2 of module M00016.
(3) L-Aspartate 4-semialdehyde <=> L-Homoserine. Reaction R01773 (F9288_15160), as in step 3 of module M00018. Alternatively: Reaction R01775 (F9288_15160), as in step 3 of module M00018.
(4) L-Homoserine <=> O-Succinyl-L-homoserine. Succinyl-CoA + L-Homoserine <=> CoA + O-Succinyl-L-homoserine (R01777, EC 2.3.1.46). Catalysed by homoserine O-acetyltransferase/O-succinyltransferase: F9288_04695, F9288_05355.
(5) O-Succinyl-L-homoserine <=> L-Cystathionine. Reaction R03260. No gene is listed for this step.
(6) From the product of step 3: L-Homoserine <=> O-Phospho-L-homoserine. Reaction R01771 (thrB), as in step 4 of module M00018.
(7) O-Phospho-L-homoserine <=> L-Cystathionine. Reaction R13363. No gene is listed for this step.
(8) L-Cystathionine <=> L-Homocysteine. L-Cystathionine + H2O <=> L-Homocysteine + Ammonia + Pyruvate (R01286, EC 4.4.1.13). Catalysed by cysteine-S-conjugate beta-lyase: metC (F9288_15125).
(9) L-Homocysteine <=> L-Methionine. 5-Methyltetrahydrofolate + L-Homocysteine <=> Tetrahydrofolate + L-Methionine (R00946, EC 2.1.1.13). Catalysed by 5-methyltetrahydrofolate--homocysteine methyltransferase: F9288_10335, metH (F9288_10340). Alternatively: 5-Methyltetrahydropteroyltri-L-glutamate + L-Homocysteine <=> Tetrahydropteroyltri-L-glutamate + L-Methionine (R04405, EC 2.1.1.14). Catalysed by 5-methyltetrahydropteroyltriglutamate--homocysteine methyltransferase: F9288_06825, metE (F9288_17850).

[Riboflavin biosynthesis, plants and bacteria, GTP => riboflavin/FMN/FAD (module M00125, partly present)]
(1) GTP <=> 2,5-Diamino-6-(5-phospho-D-ribosylamino)pyrimidin-4(3H)-one. GTP + 4 H2O <=> Formate + 2,5-Diamino-6-(5-phospho-D-ribosylamino)pyrimidin-4(3H)-one + 2 Orthophosphate (R00425, EC 3.5.4.25). Catalysed by GTP cyclohydrolase II: ribA (F9288_05185); 3,4-dihydroxy 2-butanone 4-phosphate synthase / GTP cyclohydrolase II: ribB (F9288_00715), ribB (F9288_05415), F9288_09750, ribB (F9288_18675).
(2) 2,5-Diamino-6-(5-phospho-D-ribosylamino)pyrimidin-4(3H)-one <=> 5-Amino-6-(5'-phosphoribosylamino)uracil. 2,5-Diamino-6-(5-phospho-D-ribosylamino)pyrimidin-4(3H)-one + H2O <=> 5-Amino-6-(5'-phosphoribosylamino)uracil + Ammonia (R03459, EC 3.5.4.26). Catalysed by diaminohydroxyphosphoribosylaminopyrimidine deaminase / 5-amino-6-(5-phosphoribosylamino)uracil reductase: ribD (F9288_05425).
(3) 5-Amino-6-(5'-phosphoribosylamino)uracil <=> 5-Amino-6-(5'-phospho-D-ribitylamino)uracil. 5-Amino-6-(5'-phospho-D-ribitylamino)uracil + NADP+ <=> 5-Amino-6-(5'-phosphoribosylamino)uracil + NADPH + H+ (R03458, EC 1.1.1.193). Catalysed by diaminohydroxyphosphoribosylaminopyrimidine deaminase / 5-amino-6-(5-phosphoribosylamino)uracil reductase: ribD.
(4) 5-Amino-6-(5'-phospho-D-ribitylamino)uracil <=> 5-Amino-6-(1-D-ribitylamino)uracil. Reaction R07280. No gene is listed for this step.
(5) New starting compound: D-Ribulose 5-phosphate <=> L-3,4-Dihydroxybutan-2-one 4-phosphate. D-Ribulose 5-phosphate <=> L-3,4-Dihydroxybutan-2-one 4-phosphate + Formate (R07281, EC 4.1.99.12). Catalysed by 3,4-dihydroxy 2-butanone 4-phosphate synthase / GTP cyclohydrolase II: ribB, F9288_09750.
(6) 5-Amino-6-(1-D-ribitylamino)uracil + L-3,4-Dihydroxybutan-2-one 4-phosphate <=> 6,7-Dimethyl-8-(D-ribityl)lumazine. 5-Amino-6-(1-D-ribitylamino)uracil + L-3,4-Dihydroxybutan-2-one 4-phosphate <=> 6,7-Dimethyl-8-(D-ribityl)lumazine + 2 H2O + Orthophosphate (R04457, EC 2.5.1.78). Catalysed by 6,7-dimethyl-8-ribityllumazine synthase: F9288_05410.
(7) 6,7-Dimethyl-8-(D-ribityl)lumazine <=> Riboflavin. 2 6,7-Dimethyl-8-(D-ribityl)lumazine <=> Riboflavin + 5-Amino-6-(1-D-ribitylamino)uracil (R00066, EC 2.5.1.9). Catalysed by riboflavin synthase: F9288_05420.
(8) Riboflavin <=> FMN. ATP + Riboflavin <=> ADP + FMN (R00549, EC 2.7.1.26). Catalysed by riboflavin kinase / FMN adenylyltransferase: F9288_15105.
(9) FMN <=> FAD. ATP + FMN <=> Diphosphate + FAD (R00161, EC 2.7.7.2). Catalysed by riboflavin kinase / FMN adenylyltransferase: F9288_15105.

[Leucine degradation, leucine => acetoacetate + acetyl-CoA (module M00036, partly present)]
(1) L-Leucine <=> 4-Methyl-2-oxopentanoate. L-Leucine + 2-Oxoglutarate <=> 4-Methyl-2-oxopentanoate + L-Glutamate (R01090, EC 2.6.1.42). Catalysed by branched-chain amino acid aminotransferase: F9288_10760.
(2) 4-Methyl-2-oxopentanoate + Enzyme N6-(lipoyl)lysine => [Dihydrolipoyllysine-residue (2-methylpropanoyl)transferase] S-(3-methylbutanoyl)dihydrolipoyllysine. 4-Methyl-2-oxopentanoate + Thiamin diphosphate <=> 3-Methyl-1-hydroxybutyl-ThPP + CO2 (R07601, EC 1.2.4.4). Catalysed by 2-oxoisovalerate dehydrogenase E1 component subunit alpha: F9288_14585; 2-oxoisovalerate dehydrogenase E1 component subunit beta: F9288_14590. Then: 3-Methyl-1-hydroxybutyl-ThPP + Enzyme N6-(lipoyl)lysine <=> [Dihydrolipoyllysine-residue (2-methylpropanoyl)transferase] S-(3-methylbutanoyl)dihydrolipoyllysine + Thiamin diphosphate (R07602, EC 1.2.4.4). Catalysed by 2-oxoisovalerate dehydrogenase E1 component subunit alpha: F9288_14585; 2-oxoisovalerate dehydrogenase E1 component subunit beta: F9288_14590.
(3) [Dihydrolipoyllysine-residue (2-methylpropanoyl)transferase] S-(3-methylbutanoyl)dihydrolipoyllysine <=> 3-Methylbutanoyl-CoA + Enzyme N6-(dihydrolipoyl)lysine. 3-Methylbutanoyl-CoA + Enzyme N6-(dihydrolipoyl)lysine <=> CoA + [Dihydrolipoyllysine-residue (2-methylpropanoyl)transferase] S-(3-methylbutanoyl)dihydrolipoyllysine (R04097, EC 2.3.1.168). Catalysed by 2-oxoisovalerate dehydrogenase E2 component (dihydrolipoyl transacylase): F9288_14595.
(4) Enzyme N6-(dihydrolipoyl)lysine <=> Enzyme N6-(lipoyl)lysine. Reaction R07618 (lpdA), as in step 6 of module M00009.
